Lactobacillus fermentum strain FTDC 8312 (Tjmoutinho/Lactobacillus): Glutathione metabolism
Organism: Limosilactobacillus fermentum
3 reactions and 8 genes.
The model file names no subsystems; reactions are grouped by the subsystem or pathway that their identifiers have in BiGG, VMH, KEGG or MetaCyc, so a group may be only a fragment of its pathway.

1. L-cysteinylglycine dipeptidase, EC 3.4.11.1, 3.4.11.2, 3.4.11.23
   H2O + Cys-Gly <=> Glycine + L-Cysteine  (cytosol)
   Genes: 1613_._133_._peg_._1767 or 1613_._133_._peg_._1590

2. L-Glutamate:L-cysteine gamma-ligase (ADP-forming), EC 6.3.2.2
   ATP + L-Glutamate + L-Cysteine => ADP + Phosphate + H+ + gamma-Glutamylcysteine  (cytosol)
   Genes: 1613_._133_._peg_._1259 or 1613_._133_._peg_._1321 or 1613_._133_._peg_._1775 or 1613_._133_._peg_._685 or 1613_._133_._peg_._686

3. Thiosulfate:thiol sulfurtransferase, EC 2.8.1.3
   2 GSH + H2S2O3 <=> H+ + Sulfite + Oxidized glutathione + H2S  (cytosol)
   Genes: 1613_._133_._peg_._956